Path2Models BMID000000142351: genome-scale metabolic model of Chlamydia psittaci 02DC15
Generated automatically from KEGG and MetaCyc with the SuBliMinaL Toolbox for the Path2Models project (PMID 24180668). The file also holds 484 placeholder transport steps without genes, one for each metabolite, which are not listed.

The model has 380 reactions, 912 metabolites and 206 genes. Metabolites by compartment: intracellular 441, extracellular 438, biomass 33.
The model assigns no subsystems; reactions are grouped by the KEGG pathway of their KEGG reaction, so a group may be only a fragment of its pathway. Arrows are two-way because the pipeline did not curate directions.

Subsystems (reactions, genes):
- Purine metabolism: 42, 30
- Fatty acid biosynthesis: 42, 10
- Pyrimidine metabolism: 31, 25
- Glycolysis / Gluconeogenesis: 22, 19
- Aminoacyl-tRNA biosynthesis: 22, 23
- Citrate cycle (TCA cycle): 18, 16
- Pyruvate metabolism: 18, 20
- Carbon fixation in photosynthetic organisms: 15, 10
- Biotin metabolism: 15, 10
- Pentose phosphate pathway: 14, 10
- Valine, leucine and isoleucine degradation: 14, 9
- One carbon pool by folate: 14, 5
- Terpenoid backbone biosynthesis: 14, 9
- Porphyrin and chlorophyll metabolism: 13, 11
- Methane metabolism: 12, 12
- Carbon fixation pathways in prokaryotes: 12, 21
- Peptidoglycan biosynthesis: 11, 7
- Amino sugar and nucleotide sugar metabolism: 10, 8
- Reactions with no subsystem: 10, 15
- Lipopolysaccharide biosynthesis: 10, 9
- Folate biosynthesis: 10, 3
- Lysine biosynthesis: 9, 8
- Glycerophospholipid metabolism: 9, 10
- Phenylalanine, tyrosine and tryptophan biosynthesis: 9, 6
- Riboflavin metabolism: 9, 5
- Glycine, serine and threonine metabolism: 8, 6
- Starch and sucrose metabolism: 8, 7
- Ubiquinone and other terpenoid-quinone biosynthesis: 8, 3
- Fructose and mannose metabolism: 7, 5
- Valine, leucine and isoleucine biosynthesis: 7, 1
- Biosynthesis of unsaturated fatty acids: 5, 4
- Selenocompound metabolism: 5, 3
- Sulfur metabolism: 5, 2
- Glyoxylate and dicarboxylate metabolism: 4, 3
- Glutathione metabolism: 4, 3
- Thiamine metabolism: 4, 6
- Lipoic acid metabolism: 4, 3
- Galactose metabolism: 4, 1
- Propanoate metabolism: 3, 6
- Pantothenate and CoA biosynthesis: 3, 3
- Glucosinolate biosynthesis: 3, 1
- Butanoate metabolism: 3, 7
- Cysteine and methionine metabolism: 2, 2
- Lysine degradation: 2, 3
- Glycerolipid metabolism: 2, 4
- Nicotinate and nicotinamide metabolism: 2, 1
- Inositol phosphate metabolism: 1, 1
- Pentose and glucuronate interconversions: 1, 1
- Cyanoamino acid metabolism: 1, 1
- Alanine, aspartate and glutamate metabolism: 1, 1
- D-Glutamine and D-glutamate metabolism: 1, 1
- Tetracycline biosynthesis: 1, 4
- Aflatoxin biosynthesis: 1, 4
- Zeatin biosynthesis: 1, 1
- Biosynthesis of ansamycins: 1, 1
- Toluene degradation: 1, 1

Biomass reaction BIOMASS_REACTION: glycine + L-tyrosine zwitterion + L-aspartate(1-) + L-lysinium(1+) + L-threonine zwitterion + L-isoleucine zwitterion + L-leucine zwitterion + L-valine zwitterion + L-argininium(1+) + L-asparagine zwitterion + glutamate(1-) + L-glutamine zwitterion + L-proline + L-histidine zwitterion + L-alanine zwitterion + L-serine + L-cysteine zwitterion + L-methionine zwitterion + L-phenylalanine + L-tryptophan zwitterion + AMP + GMP(3-) + CMP + UMP(2-) + dAMP + dGMP(2-) + dCMP(2-) + dTMP + glycogen + ATP => ADP + phosphate + biomass